Pathway: Microbial metabolism in diverse environments - Nonomuraea coxensis (part 2 of 3)
KEGG pathway ncx01120
Organism: Nonomuraea coxensis (Prokaryotes > Bacteria > Actinomycetota > Nonomuraea)
Projected from a reference pathway through KEGG orthologs, so not all of it need apply to this organism.

## Further reactions
- L-Lysine <=> Cadaverine. L-Lysine <=> Cadaverine + CO2 (R00462, EC 4.1.1.18). Catalysed by lysine decarboxylase: ddc1 (Nocox_01070).
- Maleamate <=> Maleic acid. Maleic acid + Ammonia <=> Maleamate + H2O (R03540, EC 3.5.1.107). Catalysed by maleamate amidohydrolase: nicF2 (Nocox_12475).
- (2R)-3-Sulfolactate <=> 3-Sulfopyruvate. (2R)-3-Sulfolactate + NAD+ <=> 3-Sulfopyruvate + NADH + H+ (R07136, EC 1.1.1.37). Catalysed by malate dehydrogenase: mdh.
- D-Galactonate <=> 2-Dehydro-3-deoxy-D-galactonate. D-Galactonate <=> 2-Dehydro-3-deoxy-D-galactonate + H2O (R03033, EC 4.2.1.6). Catalysed by galactonate dehydratase: dgoD (Nocox_22055).
- D-Glyceraldehyde <=> D-Glycerate. D-Glyceraldehyde + H2O + Oxidized ferredoxin <=> D-Glycerate + H+ + Reduced ferredoxin (R08571, EC 1.2.7.5). Catalysed by aldehyde:ferredoxin oxidoreductase: ydhV (Nocox_26480).
- L-Aspartate <=> 4-Phospho-L-aspartate. ATP + L-Aspartate <=> ADP + 4-Phospho-L-aspartate (R00480, EC 2.7.2.4). Catalysed by aspartate kinase: ask (Nocox_42100).
- 4-Phospho-L-aspartate <=> L-Aspartate 4-semialdehyde. L-Aspartate 4-semialdehyde + Orthophosphate + NADP+ <=> 4-Phospho-L-aspartate + NADPH + H+ (R02291, EC 1.2.1.11). Catalysed by aspartate-semialdehyde dehydrogenase: asd (Nocox_42095).
- 2,3-Dihydroxy-p-cumate <=> 2-Hydroxy-3-carboxy-6-oxo-7-methylocta-2,4-dienoate. 2,3-Dihydroxy-p-cumate + Oxygen <=> 2-Hydroxy-3-carboxy-6-oxo-7-methylocta-2,4-dienoate (R05248, EC 1.13.11.-). Catalysed by 2,3-dihydroxy-p-cumate/2,3-dihydroxybenzoate 3,4-dioxygenase: hsaC (Nocox_25060).
- 2-Hydroxy-3-carboxy-6-oxo-7-methylocta-2,4-dienoate <=> 2-Hydroxy-6-oxo-7-methylocta-2,4-dienoate. 2-Hydroxy-3-carboxy-6-oxo-7-methylocta-2,4-dienoate <=> 2-Hydroxy-6-oxo-7-methylocta-2,4-dienoate + CO2 (R05377, EC 4.1.1.-). Catalysed by HCOMODA/2-hydroxy-3-carboxy-muconic semialdehyde decarboxylase: novR (Nocox_25055).
- 2-Hydroxycyclohexane-1-carbonyl-CoA <=> 2-Oxocyclohexane-1-carbonyl-CoA. 2-Hydroxycyclohexane-1-carbonyl-CoA + NAD+ <=> 2-Oxocyclohexane-1-carbonyl-CoA + NADH + H+ (R05582, EC 1.1.1.-). Catalysed by 2-hydroxycyclohexanecarboxyl-CoA dehydrogenase: fabG8 (Nocox_09550).
- L-Ribulose 5-phosphate <=> D-Xylulose 5-phosphate (R05850, EC 5.1.3.4). Catalysed by L-ribulose-5-phosphate 4-epimerase: ulaF (Nocox_31695).
- 2-Dehydro-3-deoxy-D-gluconate <=> 2-Dehydro-3-deoxy-6-phospho-D-gluconate. ATP + 2-Dehydro-3-deoxy-D-gluconate <=> ADP + 2-Dehydro-3-deoxy-6-phospho-D-gluconate (R01541, EC 2.7.1.45). Catalysed by 2-dehydro-3-deoxygluconokinase: kdgK1 (Nocox_07515), kdgK3 (Nocox_24900).
- 3-Oxopropanoate <=> Acetyl-CoA. 3-Oxopropanoate + CoA + NAD+ <=> Acetyl-CoA + CO2 + NADH + H+ (R00705, EC 1.2.1.18, 1.2.1.27). Catalysed by malonate-semialdehyde dehydrogenase (acetylating) / methylmalonate-semialdehyde dehydrogenase: mmsA (Nocox_09275).
- 3-Oxopropanoate <=> Acetyl-CoA. 3-Oxopropanoate + CoA + NADP+ <=> Acetyl-CoA + CO2 + NADPH + H+ (R00706, EC 1.2.1.18). Catalysed by malonate-semialdehyde dehydrogenase (acetylating) / methylmalonate-semialdehyde dehydrogenase: mmsA.
- D-Fructose 6-phosphate <=> D-Fructose 1,6-bisphosphate. ATP + D-Fructose 6-phosphate <=> ADP + D-Fructose 1,6-bisphosphate (R00756, EC 2.7.1.11). Catalysed by ATP-dependent phosphofructokinase / diphosphate-dependent phosphofructokinase: pfkA1 (Nocox_14870).
- 2-Oxo-2,3-dihydrofuran-5-acetate <=> 3-Oxoadipate. 2-Oxo-2,3-dihydrofuran-5-acetate + H2O <=> 3-Oxoadipate (R02991, EC 3.1.1.24). Catalysed by 3-oxoadipate enol-lactonase / 4-carboxymuconolactone decarboxylase: catD2 (Nocox_28245).
- Benzyl alcohol <=> Benzaldehyde. Benzyl alcohol + NAD+ <=> Benzaldehyde + NADH + H+ (R01763, EC 1.1.1.90). Catalysed by aryl-alcohol dehydrogenase: xylB2.
- 4,5-Dihydroxyphthalate <=> 3,4-Dihydroxybenzoate. 4,5-Dihydroxyphthalate <=> 3,4-Dihydroxybenzoate + CO2 (R01635, EC 4.1.1.55). Catalysed by 4,5-dihydroxyphthalate decarboxylase: pht5 (Nocox_40120).
- 3,4-Dihydroxyphthalate <=> 3,4-Dihydroxybenzoate. 3,4-Dihydroxyphthalate <=> 3,4-Dihydroxybenzoate + CO2 (R01634, EC 4.1.1.69). Catalysed by 3,4-dihydroxyphthalate decarboxylase: mtnB (Nocox_41330).
- (Z)-But-2-ene-1,2,3-tricarboxylate <=> (2S,3R)-3-Hydroxybutane-1,2,3-tricarboxylate. (2S,3R)-3-Hydroxybutane-1,2,3-tricarboxylate <=> (Z)-But-2-ene-1,2,3-tricarboxylate + H2O (R04425, EC 4.2.1.99). Catalysed by aconitate hydratase A / 2-methylisocitrate dehydratase: acnA.
- Acetaldehyde <=> Acetate. Acetaldehyde + NAD+ + H2O <=> Acetate + NADH + H+ (R00710, EC 1.2.1.3). Catalysed by aldehyde dehydrogenase (NAD+): aldA1 (Nocox_02980), betB2 (Nocox_11400), ald3 (Nocox_32165), geoB (Nocox_34785).
- Acetate <=> Acetyl-CoA. ATP + Acetate + CoA <=> ADP + Acetyl-CoA + Orthophosphate (R00229, EC 6.2.1.13). Catalysed by acetate---CoA ligase (ADP-forming): Nocox_32355.
- Glycolate <=> Glyoxylate. Glycolate + Oxygen <=> Glyoxylate + Hydrogen peroxide (R00475, EC 1.1.3.15). Catalysed by glycolate dehydrogenase FAD-linked subunit: Nocox_10530, Nocox_28905; glycolate dehydrogenase FAD-binding subunit: Nocox_10525; glycolate dehydrogenase iron-sulfur subunit: lutA1 (Nocox_10520).
- Glycolate <=> Glyoxylate. Glycolate + Acceptor <=> Glyoxylate + Reduced acceptor (R00476, EC 1.1.99.14). Catalysed by glycolate dehydrogenase FAD-linked subunit: Nocox_10530, Nocox_28905; glycolate dehydrogenase FAD-binding subunit: Nocox_10525; glycolate dehydrogenase iron-sulfur subunit: lutA1.
- Fumarate + Acetoacetate <=> 4-Fumarylacetoacetate. Acetoacetate + Fumarate <=> 4-Fumarylacetoacetate + H2O (R01364, EC 3.7.1.2). Catalysed by fumarylacetoacetase: Nocox_38870.
- (S)-Malate <=> Glyoxylate. (S)-Malate + CoA <=> Acetyl-CoA + H2O + Glyoxylate (R00472, EC 2.3.3.9). Catalysed by malate synthase: aceB (Nocox_10535).
- Pyruvate <=> Phosphoenolpyruvate. ATP + Pyruvate <=> ADP + Phosphoenolpyruvate (R00200, EC 2.7.1.40). Catalysed by pyruvate kinase: pyk (Nocox_15725).
- Phosphoenolpyruvate <=> Enolpyruvoyl-2-diphospho-5'-guanosine. Phosphoenolpyruvate + GTP <=> Enolpyruvoyl-2-diphospho-5'-guanosine + Diphosphate (R12646, EC 2.7.7.105). Catalysed by 2-phospho-L-lactate/phosphoenolpyruvate guanylyltransferase: cofC2.
- Enolpyruvoyl-2-diphospho-5'-guanosine + 7,8-Didemethyl-8-hydroxy-5-deazariboflavin <=> Dehydro coenzyme F420-0. Enolpyruvoyl-2-diphospho-5'-guanosine + 7,8-Didemethyl-8-hydroxy-5-deazariboflavin <=> GMP + Dehydro coenzyme F420-0 (R12648, EC 2.7.8.28). Catalysed by LPPG:FO 2-phospho-L-lactate transferase: cofD.
- Dehydro coenzyme F420-0 <=> Coenzyme F420-0. Coenzyme F420-0 + FMN <=> Dehydro coenzyme F420-0 + Reduced FMN (R12720, EC 1.3.8.17). Catalysed by dehydro coenzyme F420 reductase / coenzyme F420-0:L-glutamate ligase / coenzyme F420-1:gamma-L-glutamate ligase: fbiB1.
- Pyruvate <=> Acetyl-CoA. Pyruvate + CoA + NAD+ <=> Acetyl-CoA + CO2 + NADH + H+ (R00209, EC 1.2.1.104). Catalysed by pyruvate dehydrogenase E1 component: aceE (Nocox_30970); dihydrolipoyl dehydrogenase: pdhD (Nocox_14470), lpdC (Nocox_39505); pyruvate dehydrogenase E2 component (dihydrolipoyllysine-residue acetyltransferase): pdhC1 (Nocox_22630).
- Pyruvate <=> Acetyl-CoA. Acetyl-CoA + Formate <=> CoA + Pyruvate (R00212, EC 2.3.1.54). Catalysed by formate C-acetyltransferase: pflB (Nocox_16390).
- Succinate semialdehyde <=> Succinate. Succinate semialdehyde + NAD+ + H2O <=> Succinate + NADH + H+ (R00713, EC 1.2.1.16). Catalysed by succinate-semialdehyde dehydrogenase / glutarate-semialdehyde dehydrogenase: gabD1.
- Succinate semialdehyde <=> Succinate. Succinate semialdehyde + NADP+ + H2O <=> Succinate + NADPH + H+ (R00714, EC 1.2.1.16, 1.2.1.79). Catalysed by succinate-semialdehyde dehydrogenase / glutarate-semialdehyde dehydrogenase: gabD1.
- (S)-3-Hydroxybutanoyl-CoA <=> Acetoacetyl-CoA. (S)-3-Hydroxybutanoyl-CoA + NADP+ <=> Acetoacetyl-CoA + NADPH + H+ (R01976, EC 1.1.1.157). Catalysed by 3-hydroxybutyryl-CoA dehydrogenase: mmgB.
- 2-Hydroxymuconate semialdehyde <=> 3-Carboxy-2-hydroxymuconate semialdehyde. 2-Hydroxymuconate semialdehyde + CO2 <=> 3-Carboxy-2-hydroxymuconate semialdehyde (R02763, EC 4.1.1.-). Catalysed by HCOMODA/2-hydroxy-3-carboxy-muconic semialdehyde decarboxylase: novR.
- Oxaloacetate <=> Phosphoenolpyruvate. GTP + Oxaloacetate <=> GDP + Phosphoenolpyruvate + CO2 (R00431, EC 4.1.1.32). Catalysed by phosphoenolpyruvate carboxykinase (GTP): pckG (Nocox_37180).
- Oxaloacetate <=> Phosphoenolpyruvate. ITP + Oxaloacetate <=> IDP + Phosphoenolpyruvate + CO2 (R00726, EC 4.1.1.32). Catalysed by phosphoenolpyruvate carboxykinase (GTP): pckG.
- Adipate semialdehyde <=> Adipate. Adipate semialdehyde + NADP+ + H2O <=> Adipate + NADPH + H+ (R05099, EC 1.2.1.4). Catalysed by NADP-dependent aldehyde dehydrogenase: aldH (Nocox_10180).
- L-Glutamate <=> L-Glutamine. 2 L-Glutamate + NADP+ <=> L-Glutamine + 2-Oxoglutarate + NADPH + H+ (R00114, EC 1.4.1.13). Catalysed by glutamate synthase (NADPH) large chain: gltB1; glutamate synthase (NADPH) small chain: gltB2.
- L-Glutamate <=> 2-Oxoglutarate. L-Glutamate + NAD+ + H2O <=> 2-Oxoglutarate + Ammonia + NADH + H+ (R00243, EC 1.4.1.2, 1.4.1.3). Catalysed by glutamate dehydrogenase (NAD(P)+): gdhA1; glutamate dehydrogenase: gdhB2 (Nocox_06395).
- 2-Oxoglutarate <=> Succinyl-CoA. 2-Oxoglutarate + CoA + NAD+ <=> Succinyl-CoA + CO2 + NADH + H+ (R08549, EC 1.2.1.105). Catalysed by dihydrolipoyl dehydrogenase: pdhD, lpdC; 2-oxoglutarate dehydrogenase E2 component (dihydrolipoamide succinyltransferase): aceF2 (Nocox_26430); multifunctional 2-oxoglutarate metabolism enzyme: kgd (Nocox_35830).
- 4-Aminobutanoate <=> Succinate semialdehyde. 4-Aminobutanoate + 2-Oxoglutarate <=> Succinate semialdehyde + L-Glutamate (R01648, EC 2.6.1.19). Catalysed by 4-aminobutyrate aminotransferase: argD1 (Nocox_09270); 4-aminobutyrate aminotransferase / (S)-3-amino-2-methylpropionate transaminase / 5-aminovalerate transaminase: davT.
- L-Glutamate <=> L-Glutamyl-tRNA(Glu). tRNA(Glu) + L-Glutamate + ATP <=> L-Glutamyl-tRNA(Glu) + Diphosphate + AMP (R05578, EC 6.1.1.17). Catalysed by glutamyl-tRNA synthetase: gltX (Nocox_35060).
- L-Glutamyl-tRNA(Glu) <=> (S)-4-Amino-5-oxopentanoate. L-Glutamyl-tRNA(Glu) + NADPH + H+ <=> (S)-4-Amino-5-oxopentanoate + tRNA(Glu) + NADP+ (R04109, EC 1.2.1.70). Catalysed by glutamyl-tRNA reductase: hemA1 (Nocox_02000).
- (S)-4-Amino-5-oxopentanoate <=> 5-Aminolevulinate. 5-Aminolevulinate <=> (S)-4-Amino-5-oxopentanoate (R02272, EC 5.4.3.8). Catalysed by glutamate-1-semialdehyde 2,1-aminomutase: hemL (Nocox_02025), fumI (Nocox_34140).
- 5-Aminolevulinate <=> Porphobilinogen. 2 5-Aminolevulinate <=> Porphobilinogen + 2 H2O (R00036, EC 4.2.1.24). Catalysed by porphobilinogen synthase: hemB (Nocox_02015).
- Porphobilinogen <=> Hydroxymethylbilane. 4 Porphobilinogen + H2O <=> Hydroxymethylbilane + 4 Ammonia (R00084, EC 2.5.1.61). Catalysed by hydroxymethylbilane synthase: hemC (Nocox_02005).
- Hydroxymethylbilane <=> Uroporphyrinogen III. Hydroxymethylbilane <=> Uroporphyrinogen III + H2O (R03165, EC 4.2.1.75). Catalysed by uroporphyrinogen-III synthase: Nocox_26215; uroporphyrinogen III methyltransferase / synthase: nasF (Nocox_02010).
- Uroporphyrinogen III <=> Precorrin 2. 2 S-Adenosyl-L-methionine + Uroporphyrinogen III <=> 2 S-Adenosyl-L-homocysteine + Precorrin 2 (R03194, EC 2.1.1.107). Catalysed by uroporphyrin-III C-methyltransferase / precorrin-2 dehydrogenase / sirohydrochlorin ferrochelatase: cysG (Nocox_32400); uroporphyrinogen III methyltransferase / synthase: nasF.
- Precorrin 2 <=> Sirohydrochlorin. Precorrin 2 + NAD+ <=> Sirohydrochlorin + NADH + H+ (R03947, EC 1.3.1.76). Catalysed by uroporphyrin-III C-methyltransferase / precorrin-2 dehydrogenase / sirohydrochlorin ferrochelatase: cysG.
- Isocitrate <=> Glyoxylate. Isocitrate <=> Succinate + Glyoxylate (R00479, EC 4.1.3.1). Catalysed by isocitrate/methylisocitrate lyase: icl (Nocox_24640).
- 3-Phospho-D-glycerate <=> 3-Phosphonooxypyruvate. 3-Phospho-D-glycerate + NAD+ <=> 3-Phosphonooxypyruvate + NADH + H+ (R01513, EC 1.1.1.95). Catalysed by D-3-phosphoglycerate dehydrogenase / 2-oxoglutarate reductase: yoaD (Nocox_34725), serA2 (Nocox_35115), hprA3 (Nocox_42035).
- D-Fructose 6-phosphate <=> D-Erythrose 4-phosphate. D-Fructose 6-phosphate + Orthophosphate <=> Acetyl phosphate + D-Erythrose 4-phosphate + H2O (R00761, EC 4.1.2.22). Catalysed by xylulose-5-phosphate/fructose-6-phosphate phosphoketolase: xfp (Nocox_18260), xpkA (Nocox_39885).
- D-Fructose 6-phosphate <=> D-Fructose 1,6-bisphosphate. Diphosphate + D-Fructose 6-phosphate <=> Orthophosphate + D-Fructose 1,6-bisphosphate (R00764, EC 2.7.1.90). Catalysed by ATP-dependent phosphofructokinase / diphosphate-dependent phosphofructokinase: pfkA1.
- D-Ribose 5-phosphate <=> 5-Phospho-alpha-D-ribose 1-diphosphate. ATP + D-Ribose 5-phosphate <=> AMP + 5-Phospho-alpha-D-ribose 1-diphosphate (R01049, EC 2.7.6.1). Catalysed by ribose-phosphate pyrophosphokinase: prs1 (Nocox_03150), prs2 (Nocox_37555), prs3 (Nocox_41535).
- Hydrogen sulfide + O-Acetyl-L-serine <=> Acetate + L-Cysteine. O-Acetyl-L-serine + Hydrogen sulfide <=> L-Cysteine + Acetate (R00897, EC 2.5.1.47). Catalysed by cysteine synthase: cysK (Nocox_04655), sbnA3 (Nocox_34855).
- L-Serine <=> 5,10-Methylenetetrahydromethanopterin. L-Serine + 5,6,7,8-Tetrahydromethanopterin <=> 5,10-Methylenetetrahydromethanopterin + Glycine + H2O (R09099, EC 2.1.2.1). Catalysed by glycine hydroxymethyltransferase: glyA1, glyA2.
- 2-Phospho-D-glycerate <=> 3-Phospho-D-glycerate (R01518, EC 5.4.2.11). Catalysed by 2,3-bisphosphoglycerate-dependent phosphoglycerate mutase: gpmA2 (Nocox_03710).
- alpha-D-Glucose 6-phosphate <=> beta-D-Fructose 6-phosphate (R02740, EC 5.3.1.9). Catalysed by glucose-6-phosphate isomerase: pgi, Nocox_26885; glucose/mannose-6-phosphate isomerase: Nocox_06050.
- Homogentisate <=> 4-Maleylacetoacetate. Homogentisate + Oxygen <=> 4-Maleylacetoacetate (R02519, EC 1.13.11.5). Catalysed by homogentisate 1,2-dioxygenase: hmgA (Nocox_38860).
- Benzene-1,2,4-triol <=> 2-Maleylacetate. Benzene-1,2,4-triol + Oxygen <=> 2-Maleylacetate (R03891, EC 1.13.11.37). Catalysed by hydroxyquinol 1,2-dioxygenase: npcC (Nocox_40145).
- Benzene-1,2,4-triol <=> 3-Hydroxy-cis,cis-muconate. Benzene-1,2,4-triol + Oxygen <=> 3-Hydroxy-cis,cis-muconate (R04061, EC 1.13.11.37). Catalysed by hydroxyquinol 1,2-dioxygenase: npcC.
- 2,5-Dihydroxybenzoate <=> Maleylpyruvate. 2,5-Dihydroxybenzoate + Oxygen <=> Maleylpyruvate (R02656, EC 1.13.11.4). Catalysed by gentisate 1,2-dioxygenase: nagI (Nocox_28405).
- Maleylpyruvate <=> 3-Fumarylpyruvate (R03868, EC 5.2.1.4). Catalysed by maleylpyruvate isomerase: Nocox_28395.
- 3-Fumarylpyruvate <=> Fumarate + Pyruvate. 3-Fumarylpyruvate + H2O <=> Fumarate + Pyruvate (R01085, EC 3.7.1.5). Catalysed by acylpyruvate hydrolase: Nocox_28400.
- 3,4-Dihydroxybenzoate <=> 3-Carboxy-cis,cis-muconate. 3,4-Dihydroxybenzoate + Oxygen <=> 3-Carboxy-cis,cis-muconate (R01631, EC 1.13.11.3). Catalysed by protocatechuate 3,4-dioxygenase, alpha subunit: pcaG (Nocox_28235); protocatechuate 3,4-dioxygenase, beta subunit: pcaH (Nocox_28230).
- 3,4-Dihydroxybenzoate <=> 4-Carboxy-2-hydroxymuconate semialdehyde. 3,4-Dihydroxybenzoate + Oxygen <=> 4-Carboxy-2-hydroxymuconate semialdehyde (R01632, EC 1.13.11.8). Catalysed by protocatechuate 4,5-dioxygenase, beta chain: ligB (Nocox_12070).
- Formate <=> CO2. Formate + NAD+ <=> H+ + CO2 + NADH (R00519, EC 1.17.1.9). Catalysed by formate dehydrogenase major subunit: Nocox_11345, fdoG (Nocox_23905); formate dehydrogenase iron-sulfur subunit: hndC2 (Nocox_11340), fdnH (Nocox_23900).
- 4-Hydroxybenzoate <=> 3,4-Dihydroxybenzoate. 4-Hydroxybenzoate + Oxygen + NADPH + H+ <=> 3,4-Dihydroxybenzoate + NADP+ + H2O (R01298, EC 1.14.13.2). Catalysed by p-hydroxybenzoate 3-monooxygenase: pobA (Nocox_28645).
- 2,3-Dihydroxybenzoate <=> 3-Carboxy-2-hydroxymuconate semialdehyde. 2,3-Dihydroxybenzoate + Oxygen <=> 3-Carboxy-2-hydroxymuconate semialdehyde (R01507, EC 1.13.11.14). Catalysed by 2,3-dihydroxy-p-cumate/2,3-dihydroxybenzoate 3,4-dioxygenase: hsaC.
- 3-Hydroxybenzoate <=> 2,5-Dihydroxybenzoate. 3-Hydroxybenzoate + Oxygen + NADH + H+ <=> 2,5-Dihydroxybenzoate + NAD+ + H2O (R02589, EC 1.14.13.24). Catalysed by 3-hydroxybenzoate 6-monooxygenase: Nocox_28390.
- Formaldehyde <=> Formate. Formaldehyde + NAD+ + H2O <=> Formate + NADH + H+ (R00604, EC 1.2.1.46). Catalysed by glutathione-independent formaldehyde dehydrogenase: fdhA1 (Nocox_06905).
- S-(Hydroxymethyl)glutathione <=> S-Formylglutathione. S-(Hydroxymethyl)glutathione + NAD+ <=> S-Formylglutathione + NADH + H+ (R06983, EC 1.1.1.284). Catalysed by S-(hydroxymethyl)glutathione dehydrogenase / alcohol dehydrogenase: Nocox_09470, Nocox_35720.
- 4-Cresol <=> 4-Hydroxybenzaldehyde. 4-Cresol + 4 Oxidized azurin + H2O <=> 4-Hydroxybenzaldehyde + 4 Reduced azurin + 4 H+ (R02675, EC 1.17.9.1). Catalysed by 4-cresol dehydrogenase (hydroxylating) flavoprotein subunit: pchF (Nocox_18200).
- L-Aspartate 4-semialdehyde <=> (2S,4S)-4-Hydroxy-2,3,4,5-tetrahydrodipicolinate. L-Aspartate 4-semialdehyde + Pyruvate <=> (2S,4S)-4-Hydroxy-2,3,4,5-tetrahydrodipicolinate + H2O (R10147, EC 4.3.3.7). Catalysed by 4-hydroxy-tetrahydrodipicolinate synthase: dapA1 (Nocox_10120), dapA2 (Nocox_41920).
- L-2,4-Diaminobutanoate <=> 1,3-Diaminopropane. L-2,4-Diaminobutanoate <=> 1,3-Diaminopropane + CO2 (R07650, EC 4.1.1.86). Catalysed by L-2,4-diaminobutyrate decarboxylase: ddc1.
- 3-Oxopimeloyl-CoA <=> Glutaryl-CoA. 3-Oxopimeloyl-CoA + CoA <=> Glutaryl-CoA + Acetyl-CoA (R05586, EC 2.3.1.16). Catalysed by acetyl-CoA acyltransferase: pcaF1, paaJ1, pcaF2, fadA1, paaJ3.
- Xanthine <=> Urate. Xanthine + NAD+ + H2O <=> Urate + NADH + H+ (R02103, EC 1.17.1.4). Catalysed by xanthine dehydrogenase YagR molybdenum-binding subunit: xdhA1 (Nocox_00880), xdhA2 (Nocox_13550), xdhA3 (Nocox_17875), xdhA4 (Nocox_38635); xanthine dehydrogenase YagS FAD-binding subunit: hcrB1 (Nocox_00885), hcrB2 (Nocox_13545), hcrB3 (Nocox_17870), hcrB4 (Nocox_38640); xanthine dehydrogenase YagT iron-sulfur-binding subunit: cutS1 (Nocox_00890), cutS3 (Nocox_13540), cutS4 (Nocox_17865), cutS7 (Nocox_38645).
- Urate <=> 5-Hydroxyisourate. Urate + Oxygen + H2O <=> 5-Hydroxyisourate + Hydrogen peroxide (R02106, EC 1.7.3.3). Catalysed by urate oxidase: uox (Nocox_14920).
- 5-Hydroxyisourate <=> 5-Hydroxy-2-oxo-4-ureido-2,5-dihydro-1H-imidazole-5-carboxylate. 5-Hydroxyisourate + H2O <=> 5-Hydroxy-2-oxo-4-ureido-2,5-dihydro-1H-imidazole-5-carboxylate (R06601, EC 3.5.2.17). Catalysed by 5-hydroxyisourate hydrolase: hiuH (Nocox_14915).
- 5-Hydroxy-2-oxo-4-ureido-2,5-dihydro-1H-imidazole-5-carboxylate <=> (S)-Allantoin. 5-Hydroxy-2-oxo-4-ureido-2,5-dihydro-1H-imidazole-5-carboxylate <=> (S)-Allantoin + CO2 (R06604, EC 4.1.1.97). Catalysed by 2-oxo-4-hydroxy-4-carboxy-5-ureidoimidazoline decarboxylase: Nocox_14910.
- (S)-Allantoin <=> Allantoate. (S)-Allantoin + H2O <=> Allantoate (R02425, EC 3.5.2.5). Catalysed by allantoinase: allB1 (Nocox_14955), allB2 (Nocox_33110).
- Allantoate <=> (S)-Ureidoglycolate + Urea. Allantoate + H2O <=> (S)-Ureidoglycolate + Urea (R02422, EC 3.5.3.4). Catalysed by allantoicase: alc (Nocox_14960).
- Urea <=> HCO3- + Ammonia. Urea + 2 H2O <=> HCO3- + 2 Ammonia (R13420, EC 3.5.1.5). Catalysed by urease subunit alpha: ureC1 (Nocox_10795), ureC2 (Nocox_16505); urease subunit beta: ureB1 (Nocox_10800), ureB2 (Nocox_16500); urease subunit gamma: ureA1 (Nocox_10805), ureA2 (Nocox_16495).
- Ammonia <=> L-Glutamine. ATP + L-Glutamate + Ammonia <=> ADP + Orthophosphate + L-Glutamine (R00253, EC 6.3.1.2). Catalysed by glutamine synthetase: glnA1 (Nocox_08450), glnA2 (Nocox_14300), glnA3 (Nocox_14385), glnA4 (Nocox_15595), glnII (Nocox_29285), glnA5 (Nocox_33230).
- 1,3,7-Trimethyluric acid <=> 3,6,8-Trimethylallantoin. 1,3,7-Trimethyluric acid + Oxygen + 2 H2O <=> 3,6,8-Trimethylallantoin + CO2 + Hydrogen peroxide (R07981, EC 1.7.3.3). Catalysed by urate oxidase: uox.
- Acrylic acid <=> Acrylamide. Acrylic acid + Ammonia <=> Acrylamide + H2O (R05551, EC 3.5.1.4). Catalysed by amidase: aam1 (Nocox_02990), aam2 (Nocox_15480), nylA (Nocox_42075).
- 3'-Phosphoadenylyl sulfate <=> Adenylyl sulfate. 3'-Phosphoadenylyl sulfate + H2O <=> Adenylyl sulfate + Orthophosphate (R00508, EC 3.1.3.7). Catalysed by 3'(2'), 5'-bisphosphate nucleotidase: cysQ (Nocox_37535); bifunctional oligoribonuclease and PAP phosphatase NrnA: nrnA (Nocox_09955).
- O-Succinyl-L-homoserine + Hydrogen sulfide <=> L-Homocysteine + Succinate (R01288, EC 2.5.1.48). Catalysed by cystathionine gamma-synthase: mdeA3 (Nocox_14195), metB (Nocox_37310).
- Hydrogen sulfide <=> Polysulfide. n Hydrogen sulfide + n Quinone <=> Polysulfide + n Hydroquinone (R10152, EC 1.8.5.4). Catalysed by sulfide:quinone oxidoreductase: fccB (Nocox_02645).
- 3-Oxoadipate <=> 2-Maleylacetate. 3-Oxoadipate + NAD+ <=> 2-Maleylacetate + NADH + H+ (R02988, EC 1.3.1.32). Catalysed by maleylacetate reductase: tfdF (Nocox_40140).
- 3-Oxoadipate <=> 2-Maleylacetate. 3-Oxoadipate + NADP+ <=> 2-Maleylacetate + NADPH + H+ (R02989, EC 1.3.1.32). Catalysed by maleylacetate reductase: tfdF.
- Thiosulfate <=> Sulfite. Thiosulfate + Cyanide ion <=> Sulfite + Thiocyanate (R01931, EC 2.8.1.1). Catalysed by thiosulfate/3-mercaptopyruvate sulfurtransferase: Nocox_03510, sseA (Nocox_31070).
- Parapyruvate <=> Pyruvate. Parapyruvate <=> 2 Pyruvate (R00008, EC 4.1.3.17). Catalysed by 4-hydroxy-4-methyl-2-oxoglutarate aldolase: Nocox_11630.
- D-Glucose 1-phosphate <=> UDP-glucose. UTP + D-Glucose 1-phosphate <=> Diphosphate + UDP-glucose (R00289, EC 2.7.7.9). Catalysed by UTP--glucose-1-phosphate uridylyltransferase: gtaB (Nocox_37910).
- UDP-glucose <=> UDP-glucuronate. UDP-glucose + H2O + 2 NAD+ <=> UDP-glucuronate + 2 NADH + 2 H+ (R00286, EC 1.1.1.22). Catalysed by UDPglucose 6-dehydrogenase: ywqF (Nocox_05690), tuaD (Nocox_25085).
- 4-Carboxy-4-hydroxy-2-oxoadipate <=> Pyruvate + Oxaloacetate. 4-Carboxy-4-hydroxy-2-oxoadipate <=> Oxaloacetate + Pyruvate (R00350, EC 4.1.3.17). Catalysed by 4-hydroxy-4-methyl-2-oxoglutarate aldolase: Nocox_11630.
- O-Phospho-L-serine <=> L-Serine. O-Phospho-L-serine + H2O <=> L-Serine + Orthophosphate (R00582, EC 3.1.3.3). Catalysed by phosphoserine phosphatase: serB1 (Nocox_01740).
- Ethanol <=> Acetaldehyde. Ethanol + NAD+ <=> Acetaldehyde + NADH + H+ (R00754, EC 1.1.1.1). Catalysed by S-(hydroxymethyl)glutathione dehydrogenase / alcohol dehydrogenase: Nocox_09470, Nocox_35720; alcohol dehydrogenase, propanol-preferring: adh (Nocox_17400), adhT2 (Nocox_28725).
- D-Fructose 1-phosphate <=> Glycerone phosphate. D-Fructose 1-phosphate <=> Glycerone phosphate + D-Glyceraldehyde (R02568, EC 4.1.2.13). Catalysed by fructose-bisphosphate aldolase, class II: fba1, fba2.
- alpha-D-Glucose <=> beta-D-Glucose (R01602, EC 5.1.3.3). Catalysed by aldose 1-epimerase: mro (Nocox_10220).
- D-Glucono-1,5-lactone <=> D-Gluconic acid. D-Glucono-1,5-lactone + H2O <=> D-Gluconic acid (R01519, EC 3.1.1.17). Catalysed by gluconolactonase: gnl (Nocox_42265).
- beta-D-Glucose <=> beta-D-Glucose 6-phosphate. ATP + beta-D-Glucose <=> ADP + beta-D-Glucose 6-phosphate (R01600, EC 2.7.1.2). Catalysed by glucokinase: glk (Nocox_24845); glucokinase: glkA1 (Nocox_04940), glkA2 (Nocox_14800), glkA3 (Nocox_30930), nanK (Nocox_37260).
- beta-D-Glucose <=> beta-D-Glucose 6-phosphate. Polyphosphate + beta-D-Glucose <=> Polyphosphate + beta-D-Glucose 6-phosphate (R02187, EC 2.7.1.63). Catalysed by polyphosphate glucokinase: ppgK (Nocox_30725).
- alpha-D-Glucose <=> alpha-D-Glucose 6-phosphate. ATP + alpha-D-Glucose <=> ADP + alpha-D-Glucose 6-phosphate (R01786, EC 2.7.1.2). Catalysed by glucokinase: glk; glucokinase: glkA1, glkA2, glkA3, nanK.
- alpha-D-Glucose <=> alpha-D-Glucose 6-phosphate. Polyphosphate + alpha-D-Glucose <=> Polyphosphate + alpha-D-Glucose 6-phosphate (R02189, EC 2.7.1.63). Catalysed by polyphosphate glucokinase: ppgK.
- D-Glucose 1-phosphate <=> alpha-D-Glucose 6-phosphate (R00959, EC 5.4.2.2). Catalysed by phosphoglucomutase: pgm (Nocox_27650).
- Butanal <=> Butanoyl-CoA. Butanal + CoA + NAD+ <=> Butanoyl-CoA + NADH + H+ (R01172, EC 1.2.1.10). Catalysed by acetaldehyde dehydrogenase: mhpF.
- Butanoyl-CoA <=> Crotonoyl-CoA. Butanoyl-CoA + NADP+ <=> Crotonoyl-CoA + NADPH + H+ (R09738, EC 1.3.1.86). Catalysed by crotonyl-CoA reductase: ccr1 (Nocox_19935).
- myo-Inositol <=> 2,4,6/3,5-Pentahydroxycyclohexanone. myo-Inositol + NAD+ <=> 2,4,6/3,5-Pentahydroxycyclohexanone + NADH + H+ (R01183, EC 1.1.1.18). Catalysed by myo-inositol 2-dehydrogenase / D-chiro-inositol 1-dehydrogenase: idhA (Nocox_37045).
- 2,4,6/3,5-Pentahydroxycyclohexanone <=> 3D-3,5/4-Trihydroxycyclohexane-1,2-dione. 2,4,6/3,5-Pentahydroxycyclohexanone <=> 3D-3,5/4-Trihydroxycyclohexane-1,2-dione + H2O (R02782, EC 4.2.1.44). Catalysed by inosose dehydratase: iolE1 (Nocox_09030).
